Organism: Bos taurus
Category: Metabolic

## Summary
A triglyceride (TG, triacylglycerol, TAG, or triacylglyceride) is an ester derived from glycerol and three fatty acids. Triglycerides are the main constituents of body fat in humans and other animals, as well as vegetable fat. They are also present in the blood to enable the bidirectional transference of adipose fat and blood glucose from the liver, and are a major component of human skin oils (Wikipedia). De novo biosynthesis of triglycerides is also known as the phosphatidic acid pathway, and it is mainly associated with the liver and adipose tissue. All membrane-localized enzymes are coloured dark green in the image. First, dihydroxyacetone phosphate (or glycerone phosphate) from glycolysis is used by the cytosolic enzyme glycerol-3-phosphate dehydrogenase [NAD(+)] to synthesize sn-glycerol 3-phosphate. Second, the mitochondrial outer membrane enzyme glycerol-3-phosphate acyltransferase esterifies an acyl-group to the sn-1 position of sn-glycerol 3-phosphate to form 1-acyl-sn-glycerol 3-phosphate (lysophosphatidic acid or LPA). The next three steps are localized to the endoplasmic reticulum membrane. The enzyme 1-acyl-sn-glycerol-3-phosphate acyltransferase converts LPA into phosphatidic acid (1,2-diacyl-sn-glycerol 3-phosphate) by esterifying an acyl-group to the sn-2 position of the glycerol backbone. Next, magnesium-dependent phosphatidate phosphatase catalyzes the conversion of phosphatidic acid into diacylglycerol. Last, the enzyme diacylglycerol O-acyltransferase synthesizes triacylglycerol from diacylglycerol and a fatty acyl-CoA.

## Proteins
Glycerol-3-phosphate dehydrogenase [NAD(+)], cytoplasmic (GPD1, Q5EA88); Dihydroxyacetone phosphate acyltransferase (GNPAT, A4IF87); Lipin 1 (LPIN1, E1BPE8); Diacylglycerol O-acyltransferase 1 (DGAT1, Q8MK44); 1-acyl-sn-glycerol-3-phosphate acyltransferase alpha (AGPAT1, Q95JH2)

## Metabolites
Coenzyme A; DG(15:0/20:0/0:0); Dihydroxyacetone phosphate; Docosadienoyl-CoA; Eicosanoyl-CoA; Glycerol 3-phosphate; Hydrogen Ion; LPA(15:0/0:0); NAD; NADH; PA(15:0/20:0); Pentadecanoyl-CoA; Phosphate; TG(15:0/20:0/22:2(13Z,16Z)); Water

## Steps
1. NADH + Dihydroxyacetone phosphate + Hydrogen Ion => NAD + Glycerol 3-phosphate; catalysed by Glycerol-3-phosphate dehydrogenase [NAD(+)], cytoplasmic (GPD1)
2. Pentadecanoyl-CoA + Glycerol 3-phosphate => Coenzyme A + LPA(15:0/0:0); catalysed by Dihydroxyacetone phosphate acyltransferase (GNPAT)
3. Transport: LPA(15:0/0:0) [Mitochondrial Outer Membrane] => LPA(15:0/0:0) [Endoplasmic Reticulum Membrane]
4. Eicosanoyl-CoA + LPA(15:0/0:0) => Coenzyme A + PA(15:0/20:0); catalysed by 1-acyl-sn-glycerol-3-phosphate acyltransferase alpha (AGPAT1)
5. Water + PA(15:0/20:0) => Phosphate + DG(15:0/20:0/0:0); catalysed by Lipin 1 (LPIN1)
6. Docosadienoyl-CoA + DG(15:0/20:0/0:0) => TG(15:0/20:0/22:2(13Z,16Z)) + Coenzyme A; catalysed by Diacylglycerol O-acyltransferase 1 (DGAT1)

## Linked pathways
Glycolysis via Dihydroxyacetone phosphate

Pathway: De Novo Triacylglycerol Biosynthesis TG(15:0/20:0/22:2(13Z,16Z)) (SMP0073728, PW074744)